# De Novo Triacylglycerol Biosynthesis TG(18:3(6Z,9Z,12Z)/22:0/20:5(5Z,8Z,11Z,14Z,17Z)) (SMP0024487, PW025362)

Organism: Homo sapiens
Category: Metabolite Pathway / Metabolic

## Summary
A triglyceride (TG, triacylglycerol, TAG, or triacylglyceride) is an ester derived from glycerol and three fatty acids. Triglycerides are the main constituents of body fat in humans and other animals, as well as vegetable fat. They are also present in the blood to enable the bidirectional transference of adipose fat and blood glucose from the liver, and are a major component of human skin oils. (Wikipedia) De novo biosynthesis of triglycerides is also known as the phosphatidic acid pathway, and it is mainly associated with the liver and adipose tissue. All membrane-localized enzymes are coloured dark green in the image. First, dihydroxyacetone phosphate (or glycerone phosphate) from glycolysis is used by the cytosolic enzyme glycerol-3-phosphate dehydrogenase [NAD(+)] to synthesize sn-glycerol 3-phosphate. Second, the mitochondrial outer membrane enzyme glycerol-3-phosphate acyltransferase esterifies an acyl-group to the sn-1 position of sn-glycerol 3-phosphate to form 1-acyl-sn-glycerol 3-phosphate (lysophosphatidic acid or LPA). The next three steps are localized to the endoplasmic reticulum membrane. The enzyme 1-acyl-sn-glycerol-3-phosphate acyltransferase converts LPA into phosphatidic acid (1,2-diacyl-sn-glycerol 3-phosphate) by esterifying an acyl-group to the sn-2 position of the glycerol backbone. Next, magnesium-dependent phosphatidate phosphatase catalyzes the conversion of phosphatidic acid into diacylglycerol. Last, the enzyme diacylglycerol O-acyltransferase synthesizes triacylglycerol from diacylglycerol and a fatty acyl-CoA.

## Reactions and transport
1. NADH + Dihydroxyacetone phosphate + Hydrogen Ion => NAD + Glycerol 3-phosphate; catalysed by Glycerol-3-phosphate dehydrogenase [NAD(+)], cytoplasmic (GPD1)
2. gamma-Linolenoyl-CoA + Glycerol 3-phosphate => Coenzyme A + LPA(18:3(6Z,9Z,12Z)/0:0); catalysed by Glycerol-3-phosphate acyltransferase 1, mitochondrial (GPAM)
3. LPA(18:3(6Z,9Z,12Z)/0:0) + Docosanoyl-CoA => Coenzyme A + PA(18:3(6Z,9Z,12Z)/22:0); catalysed by 1-acyl-sn-glycerol-3-phosphate acyltransferase alpha (AGPAT1)
4. Water + PA(18:3(6Z,9Z,12Z)/22:0) => DG(18:3(6Z,9Z,12Z)/22:0/0:0) + Phosphate; catalysed by Phosphatidate phosphatase LPIN1 (LPIN1)
5. Eicosapentaenoyl-CoA + DG(18:3(6Z,9Z,12Z)/22:0/0:0) => Coenzyme A + TG(18:3(6Z,9Z,12Z)/22:0/20:5(5Z,8Z,11Z,14Z,17Z)); catalysed by Diacylglycerol O-acyltransferase 1 (DGAT1)

## Linked pathways
Glycolysis via Dihydroxyacetone phosphate

## Proteins
Glycerol-3-phosphate acyltransferase 1, mitochondrial (GPAM, Q9HCL2); Glycerol-3-phosphate dehydrogenase [NAD(+)], cytoplasmic (GPD1, P21695); 1-acyl-sn-glycerol-3-phosphate acyltransferase alpha (AGPAT1, Q99943); Diacylglycerol O-acyltransferase 1 (DGAT1, O75907); Phosphatidate phosphatase LPIN1 (LPIN1, Q14693)

## Metabolites
Coenzyme A; DG(18:3(6Z,9Z,12Z)/22:0/0:0); Dihydroxyacetone phosphate; Docosanoyl-CoA; Eicosapentaenoyl-CoA; Glycerol 3-phosphate; Hydrogen Ion; LPA(18:3(6Z,9Z,12Z)/0:0); NAD; NADH; PA(18:3(6Z,9Z,12Z)/22:0); Phosphate; TG(18:3(6Z,9Z,12Z)/22:0/20:5(5Z,8Z,11Z,14Z,17Z)); Water; gamma-Linolenoyl-CoA

## References
PMID 18238778, PMID 21873652, PMID 16214399, PMID 8944226, PMID 24549054, PMID 7772607, PMID 14702039, PMID 17974005